One subsystem of L_lactis_310 (DriesClose/Validation-PaRMMoSaHN), a genome-scale metabolic model of an organism or community that the file does not name: 7 reactions and 5 genes.

1. pyruvate:NAD+ 2-oxidoreductase (CoA-acetylating), EC 1.8.1.4, 1.6.4.3
   Pyruvate + NAD + CoA -> CO2 + NADH + Acetyl-CoA  (cytosol)
   Genes: (MAHDIM_00660 and MAHDIM_00665) or MAHDIM_00650 or MAHDIM_00655 or MAHDIM_11785
   KEGG R00209; MetaNetX MNXR102425

2. glycine synthase, EC 1.8.1.4, 1.6.4.3
   NAD + Glycine + Tetrahydrofolate -> CO2 + NADH + NH3 + 5-10-Methylenetetrahydrofolate  (cytosol)
   Genes: MAHDIM_00650 or MAHDIM_11785
   KEGG R01221; MetaNetX MNXR100330

3. Dihydrolipoamide:NAD+ oxidoreductase, EC 1.8.1.4, 1.6.4.3
   NAD + Dihydrolipoamide <-> H+ + NADH + Lipoamide  (cytosol)
   Genes: MAHDIM_00650 or MAHDIM_11785
   KEGG R01698; MetaNetX MNXR100066

4. 2-oxoadipate dehydrogenase complex, EC 1.8.1.4, 1.6.4.3
   H+ + NAD + CoA + 2-Oxoadipate -> CO2 + NADH + Glutaryl-CoA  (cytosol)
   Genes: MAHDIM_00650 or MAHDIM_00655 or MAHDIM_11785
   KEGG R01933; MetaNetX MNXR94818

5. dihydrolipoylprotein:NAD+ oxidoreductase, EC 1.8.1.4, 1.6.4.3
   NAD + Dihydrolipolprotein <-> H+ + NADH + Lipoylprotein  (cytosol)
   Genes: MAHDIM_00650 or MAHDIM_11785
   KEGG R03815; MetaNetX MNXR100069

6. 2-Oxoglutarate dehydrogenase complex, EC 1.8.1.4, 1.6.4.3
   NAD + 2-Oxoglutarate + CoA -> CO2 + NADH + Succinyl-CoA  (cytosol)
   Genes: MAHDIM_00650 or MAHDIM_00655 or MAHDIM_11785
   KEGG R08549; MetaNetX MNXR95655

7. enzyme N6-(dihydrolipoyl)lysine:NAD+ oxidoreductase, EC 1.8.1.4, 1.6.4.3
   NAD + Dihydrolipoamide-E <-> H+ + NADH + Enzyme N6-(lipoyl)lysine  (cytosol)
   Genes: MAHDIM_00650 or MAHDIM_11785

Subsystem: glycine cleavage